One subsystem of Methylomicrobium (SergioBordel/ModelsMethanotrophs), a genome-scale metabolic model of Methylotuvimicrobium alcaliphilum: 4 reactions and 1 gene.
The model file names no subsystems; reactions are grouped by the subsystem or pathway that their identifiers have in BiGG, VMH, KEGG or MetaCyc, so a group may be only a fragment of its pathway.

reaction | equation | compartment | EC | gene rule | PMID
Palmitoyl-CoA:retinol O-acyltransferase | Palmitoyl-CoA + Retinol ⇌ CoA + Retinol palmitate | cytosol_0 | 2.3.1.76 | 6666666.308629.peg.2478 or 6666666.308629.peg.2478 | -
Acyl-CoA:retinol O-acyltransferase | Retinol + Acyl-CoA ⇌ CoA + H+ + Retinyl ester | cytosol_0 | 2.3.1.76 | - | -
Retinol:NAD+ oxidoreductase | NAD + Retinol ⇌ NADH + H+ + Retinal | cytosol_0 | 1.1.1.1, 1.1.1.105 | - | -
Palmitoyl-CoA:retinol O-acyltransferase | Palmitoyl-CoA + 11-cis-Retinol ⇌ CoA + 11-cis-Retinyl palmitate | cytosol_0 | 2.3.1.76 | - | -

Subsystem: Retinol metabolism